One subsystem of Path2Models BMID000000141093, a genome-scale metabolic model of Amycolatopsis mediterranei (strain U-32): 4 reactions and 16 genes.
The model assigns no subsystems; reactions are grouped by the KEGG pathway of their KEGG reaction, so a group may be only a fragment of its pathway. Arrows are two-way because the pipeline did not curate directions.

- H(+) + dTDP-4-dehydro-6-deoxy-L-mannose(2-) + NADPH <-> NADP(+) + dTDP-6-deoxy-beta-L-mannose in the intracellular. dTDP-6-deoxy-L-talose:NADP+ 4-oxidoreductase (EC 1.1.1.133, 1.1.1.134), encoded by AMED_1008 or MetaCyc_GCZN_1015_MONOMER.
- dTDP-4-dehydro-6-deoxy-L-mannose(2-) <-> dTDP-4-dehydro-6-deoxy-alpha-D-glucose in the intracellular. dTDP-4-dehydro-6-deoxy-D-glucose 3,5-epimerase (EC 5.1.3.13), encoded by AMED_0561 or AMED_0640 or AMED_7962 or MetaCyc_GCZN_566_MONOMER or MetaCyc_GCZN_649_MONOMER or MetaCyc_GCZN_7894_MONOMER.
- H2O + dTDP-4-dehydro-6-deoxy-alpha-D-glucose <-> dTDP-alpha-D-glucose in the intracellular. dTDPglucose 4,6-hydro-lyase (EC 4.2.1.46), encoded by AMED_1007 or AMED_4275 or MetaCyc_GCZN_1014_MONOMER or MetaCyc_GCZN_4252_MONOMER.
- H(+) + diphosphate(3-) + dTDP-alpha-D-glucose <-> H(+) + dTTP(3-) + alpha-D-glucose 1-phosphate(2-) in the intracellular. dTTP:alpha-D-glucose-1-phosphate thymidylyltransferase (EC 2.7.7.24, 2.7.7.33), encoded by AMED_0576 or AMED_5393 or MetaCyc_GCZN_581_MONOMER or MetaCyc_GCZN_5362_MONOMER.

Genes: AMED_1008, MetaCyc_GCZN_1015_MONOMER, AMED_0561, AMED_0640, AMED_7962, MetaCyc_GCZN_566_MONOMER, MetaCyc_GCZN_649_MONOMER, MetaCyc_GCZN_7894_MONOMER, AMED_1007, AMED_4275, MetaCyc_GCZN_1014_MONOMER, MetaCyc_GCZN_4252_MONOMER, AMED_0576, AMED_5393, MetaCyc_GCZN_581_MONOMER, MetaCyc_GCZN_5362_MONOMER

Subsystem: Polyketide sugar unit biosynthesis